De Novo Triacylglycerol Biosynthesis TG(16:0/16:0/18:2(9Z,12Z)) (SMP0089139, PW090158)

Organism: Rattus norvegicus
Category: Metabolic

Description:
A triglyceride (TG, triacylglycerol, TAG, or triacylglyceride) is an ester derived from glycerol and three fatty acids. Triglycerides are the main constituents of body fat in humans and other animals, as well as vegetable fat. They are also present in the blood to enable the bidirectional transference of adipose fat and blood glucose from the liver, and are a major component of human skin oils (Wikipedia). De novo biosynthesis of triglycerides is also known as the phosphatidic acid pathway, and it is mainly associated with the liver and adipose tissue. All membrane-localized enzymes are coloured dark green in the image. First, dihydroxyacetone phosphate (or glycerone phosphate) from glycolysis is used by the cytosolic enzyme glycerol-3-phosphate dehydrogenase [NAD(+)] to synthesize sn-glycerol 3-phosphate. Second, the mitochondrial outer membrane enzyme glycerol-3-phosphate acyltransferase esterifies an acyl-group to the sn-1 position of sn-glycerol 3-phosphate to form 1-acyl-sn-glycerol 3-phosphate (lysophosphatidic acid or LPA). The next three steps are localized to the endoplasmic reticulum membrane. The enzyme 1-acyl-sn-glycerol-3-phosphate acyltransferase converts LPA into phosphatidic acid (1,2-diacyl-sn-glycerol 3-phosphate) by esterifying an acyl-group to the sn-2 position of the glycerol backbone. Next, magnesium-dependent phosphatidate phosphatase catalyzes the conversion of phosphatidic acid into diacylglycerol. Last, the enzyme diacylglycerol O-acyltransferase synthesizes triacylglycerol from diacylglycerol and a fatty acyl-CoA.

Proteins:
Glycerol-3-phosphate dehydrogenase [NAD(+)] (Gpd1l, D3ZAP9); Glycerol-3-phosphate acyltransferase 2, mitochondrial (Gpat2, D3ZI76); 1-acylglycerol-3-phosphate O-acyltransferase 1; Lipin 2; Diacylglycerol O-acyltransferase 1 (Dgat1, Q9ERM3)

Metabolites:
Coenzyme A; DG(16:0/16:0/0:0); Dihydroxyacetone phosphate; Glycerol 3-phosphate; Hydrogen Ion; LPA(16:0/0:0); Linoleoyl-CoA; NAD; NADH; PA(16:0/16:0); Palmityl-CoA; Phosphate; TG(16:0/16:0/18:2(9Z,12Z))[iso3]; Water

Reactions and transport:
1. NADH + Dihydroxyacetone phosphate + Hydrogen Ion => NAD + Glycerol 3-phosphate; enzyme: Glycerol-3-phosphate dehydrogenase [NAD(+)], cytoplasmic (Gpd1l)
2. Palmityl-CoA + Glycerol 3-phosphate => Coenzyme A + LPA(16:0/0:0); enzyme: Glycerol-3-phosphate acyltransferase 2, mitochondrial (Gpat2)
3. Transport: LPA(16:0/0:0) [Mitochondrial Outer Membrane] => LPA(16:0/0:0) [Endoplasmic Reticulum Membrane]
4. Palmityl-CoA + LPA(16:0/0:0) => Coenzyme A + PA(16:0/16:0); enzyme: 1-acylglycerol-3-phosphate O-acyltransferase 1
5. Water + PA(16:0/16:0) => DG(16:0/16:0/0:0) + Phosphate; enzyme: Lipin 2
6. Linoleoyl-CoA + DG(16:0/16:0/0:0) => Coenzyme A + TG(16:0/16:0/18:2(9Z,12Z))[iso3]; enzyme: Diacylglycerol O-acyltransferase (Dgat1)

Linked pathways:
Glycolysis via Dihydroxyacetone phosphate